Lactobacillus rhamnosus L35 (Tjmoutinho/Lactobacillus): Atrazine degradation
Organism: Lacticaseibacillus rhamnosus
4 reactions and 2 genes.
The model file names no subsystems; reactions are grouped by the subsystem or pathway that their identifiers have in BiGG, VMH, KEGG or MetaCyc, so a group may be only a fragment of its pathway.

1. rxn04779, EC 3.5.4.-
   H2O + H+ + Cyromazine <-> NH3 + N-Cyclopropylammeline  (cytosol)
   Genes: 1390383_._3_._peg_._983

2. rxn04780, EC 3.5.4.-
   H2O + H+ + N-Cyclopropylammeline <-> NH3 + N-Cyclopropylammelide  (cytosol)
   Genes: 1390383_._3_._peg_._983

3. rxn04781, EC 3.5.4.-
   H2O + H+ + N-Cyclopropylammelide <-> Cyanuric acid + Cyclopropylamine  (cytosol)
   Genes: 1390383_._3_._peg_._983

4. biuret amidohydrolase, EC 3.5.1.84
   H2O + Biuret <-> NH3 + Allophanate  (cytosol)
   Genes: 1390383_._3_._peg_._1154

Genes: 1390383_._3_._peg_._983, 1390383_._3_._peg_._1154